2-Oxocarboxylic acid metabolism - Microbulbifer celer
KEGG pathway mcel01210
Organism: Microbulbifer celer (Prokaryotes > Bacteria > other Gammaproteobacteria > Microbulbifer)
Projected from a reference pathway through KEGG orthologs, so not all of it need apply to this organism.
Class: Pathway map

2-Oxocarboxylic acids, also called 2-oxo acids and alpha-keto acids, are the most elementary set of metabolites that includes pyruvate (2-oxopropanoate), 2-oxobutanoate, oxaloacetate (2-oxosuccinate) and 2-oxoglutarate. This diagram illustrates the architecture of chain extension and modification reaction modules for 2-oxocarboxylic acids. The chain extension module RM001 is a tricarboxylic pathway where acetyl-CoA derived carbon is used to extend the chain length by one. The chain modification modules RM002 (including RM032) and RM033, together with a reductive amination step (RC00006 or RC00036), generate basic and branched-chain amino acids, respectively. The modification module RM030 is used in the biosynthesis of glucosinolates, a class of plant secondary metabolites, for conversion to oxime followed by addition of thio-glucose moiety. Furthermore, the chain extension from 2-oxoadipate to 2-oxosuberate is followed by coenzyme B biosynthesis in methonogenic archaea.

Valine/isoleucine biosynthesis, pyruvate => valine / 2-oxobutanoate => isoleucine (module M00019, complete in this genome)
1) Pyruvate => (S)-2-Acetolactate. (S)-2-Acetolactate + CO2 <=> 2 Pyruvate (R00226, EC 2.2.1.6). Catalysed by acetolactate synthase I/II/III large subunit: LPW13_04670, LPW13_07200, LPW13_11620; acetolactate synthase I/III small subunit: ilvN (LPW13_11615).
2) (S)-2-Acetolactate <=> 3-Hydroxy-3-methyl-2-oxobutanoic acid (R05071, EC 1.1.1.86). Catalysed by ketol-acid reductoisomerase: ilvC (LPW13_11610).
3) 3-Hydroxy-3-methyl-2-oxobutanoic acid => (R)-2,3-Dihydroxy-3-methylbutanoate. (R)-2,3-Dihydroxy-3-methylbutanoate + NADP+ <=> 3-Hydroxy-3-methyl-2-oxobutanoic acid + NADPH + H+ (R04440, EC 1.1.1.86). Catalysed by ketol-acid reductoisomerase: ilvC.
- Alternative to steps 2-3: (S)-2-Acetolactate => (R)-2,3-Dihydroxy-3-methylbutanoate. (R)-2,3-Dihydroxy-3-methylbutanoate + NADP+ <=> (S)-2-Acetolactate + NADPH + H+ (R04439, EC 1.1.1.86). Catalysed by ketol-acid reductoisomerase: ilvC.
4) (R)-2,3-Dihydroxy-3-methylbutanoate => 3-Methyl-2-oxobutanoic acid. (R)-2,3-Dihydroxy-3-methylbutanoate <=> 3-Methyl-2-oxobutanoic acid + H2O (R04441, EC 4.2.1.9). Catalysed by dihydroxy-acid dehydratase: ilvD (LPW13_17980).
5) 3-Methyl-2-oxobutanoic acid <=> L-Valine. L-Valine + 2-Oxoglutarate <=> 3-Methyl-2-oxobutanoic acid + L-Glutamate (R01214, EC 2.6.1.42). Catalysed by branched-chain amino acid aminotransferase: LPW13_11355, LPW13_18045.
6) New starting compound: 2-Oxobutanoate => (S)-2-Aceto-2-hydroxybutanoate. Pyruvate + 2-Oxobutanoate <=> (S)-2-Aceto-2-hydroxybutanoate + CO2 (R08648, EC 2.2.1.6). Catalysed by acetolactate synthase I/II/III large subunit: LPW13_04670, LPW13_07200, LPW13_11620; acetolactate synthase I/III small subunit: ilvN.
7) (S)-2-Aceto-2-hydroxybutanoate <=> (R)-3-Hydroxy-3-methyl-2-oxopentanoate (R05069, EC 1.1.1.86). Catalysed by ketol-acid reductoisomerase: ilvC.
8) (R)-3-Hydroxy-3-methyl-2-oxopentanoate => (R)-2,3-Dihydroxy-3-methylpentanoate. (R)-2,3-Dihydroxy-3-methylpentanoate + NADP+ <=> (R)-3-Hydroxy-3-methyl-2-oxopentanoate + NADPH + H+ (R05068, EC 1.1.1.86). Catalysed by ketol-acid reductoisomerase: ilvC.
9) (R)-2,3-Dihydroxy-3-methylpentanoate => (S)-3-Methyl-2-oxopentanoic acid. (R)-2,3-Dihydroxy-3-methylpentanoate <=> (S)-3-Methyl-2-oxopentanoic acid + H2O (R05070, EC 4.2.1.9). Catalysed by dihydroxy-acid dehydratase: ilvD.
10) (S)-3-Methyl-2-oxopentanoic acid <=> L-Isoleucine. L-Isoleucine + 2-Oxoglutarate <=> (S)-3-Methyl-2-oxopentanoic acid + L-Glutamate (R02199, EC 2.6.1.42). Catalysed by branched-chain amino acid aminotransferase: LPW13_11355, LPW13_18045.

Citrate cycle, first carbon oxidation, oxaloacetate => 2-oxoglutarate (module M00010, complete in this genome)
1) Oxaloacetate + Acetyl-CoA => Citrate. Citrate + CoA <=> Acetyl-CoA + H2O + Oxaloacetate (R00351, EC 2.3.3.1, 2.3.3.5). Catalysed by citrate synthase: gltA (LPW13_03370); 2-methylcitrate synthase: prpC (LPW13_07760).
2) Citrate => Isocitrate. Citrate <=> cis-Aconitate + H2O (R01325, EC 4.2.1.3). Catalysed by aconitate hydratase: LPW13_12460; aconitate hydratase 2 / 2-methylisocitrate dehydratase: acnB (LPW13_08265). Then: Isocitrate <=> cis-Aconitate + H2O (R01900, EC 4.2.1.3). Catalysed by aconitate hydratase: LPW13_12460; aconitate hydratase 2 / 2-methylisocitrate dehydratase: acnB. Alternatively: Citrate <=> Isocitrate (R01324, EC 4.2.1.3). Catalysed by aconitate hydratase: LPW13_12460; aconitate hydratase 2 / 2-methylisocitrate dehydratase: acnB.
3) Isocitrate => 2-Oxoglutarate. Isocitrate + NADP+ <=> Oxalosuccinate + NADPH + H+ (R01899, EC 1.1.1.42). Catalysed by isocitrate dehydrogenase: icd (LPW13_07075). Then: Oxalosuccinate <=> 2-Oxoglutarate + CO2 (R00268, EC 1.1.1.42). Catalysed by isocitrate dehydrogenase: icd. Alternatively: Isocitrate + NADP+ <=> 2-Oxoglutarate + CO2 + NADPH + H+ (R00267, EC 1.1.1.42). Catalysed by isocitrate dehydrogenase: icd.

Ornithine biosynthesis, glutamate => ornithine (module M00028, complete in this genome)
1) L-Glutamate => N-Acetyl-L-glutamate. Acetyl-CoA + L-Glutamate <=> CoA + N-Acetyl-L-glutamate (R00259, EC 2.3.1.1). Catalysed by glutamate N-acetyltransferase / amino-acid N-acetyltransferase: argJ (LPW13_02915); amino-acid N-acetyltransferase: argA (LPW13_17985).
2) N-Acetyl-L-glutamate => N-Acetyl-L-glutamate 5-phosphate. ATP + N-Acetyl-L-glutamate <=> ADP + N-Acetyl-L-glutamate 5-phosphate (R02649, EC 2.7.2.8). Catalysed by acetylglutamate kinase: argB (LPW13_16375).
3) N-Acetyl-L-glutamate 5-phosphate => N-Acetyl-L-glutamate 5-semialdehyde. N-Acetyl-L-glutamate 5-semialdehyde + Orthophosphate + NADP+ <=> N-Acetyl-L-glutamate 5-phosphate + NADPH + H+ (R03443, EC 1.2.1.38). Catalysed by N-acetyl-gamma-glutamyl-phosphate reductase: argC (LPW13_13310).
4) N-Acetyl-L-glutamate 5-semialdehyde => N-Acetylornithine. N-Acetylornithine + 2-Oxoglutarate <=> N-Acetyl-L-glutamate 5-semialdehyde + L-Glutamate (R02283, EC 2.6.1.11). Catalysed by acetylornithine/N-succinyldiaminopimelate aminotransferase: LPW13_04245.
5) N-Acetylornithine => L-Ornithine. N-Acetylornithine + H2O <=> Acetate + L-Ornithine (R00669, EC 3.5.1.16). Catalysed by acetylornithine deacetylase: argE (LPW13_17990). Alternatively: N-Acetylornithine + L-Glutamate <=> L-Ornithine + N-Acetyl-L-glutamate (R02282, EC 2.3.1.35). Catalysed by glutamate N-acetyltransferase / amino-acid N-acetyltransferase: argJ.

Leucine biosynthesis, 2-oxoisovalerate => 2-oxoisocaproate (module M00432, complete in this genome)
1) 3-Methyl-2-oxobutanoic acid + Acetyl-CoA => alpha-Isopropylmalate. alpha-Isopropylmalate + CoA <=> Acetyl-CoA + 3-Methyl-2-oxobutanoic acid + H2O (R01213, EC 2.3.3.13). Catalysed by 2-isopropylmalate synthase: LPW13_11560.
2) alpha-Isopropylmalate => (2R,3S)-3-Isopropylmalate. alpha-Isopropylmalate <=> 2-Isopropylmaleate + H2O (R03968, EC 4.2.1.33). Catalysed by 3-isopropylmalate/(R)-2-methylmalate dehydratase large subunit: leuC (LPW13_04340); 3-isopropylmalate/(R)-2-methylmalate dehydratase small subunit: leuD (LPW13_04345). Then: (2R,3S)-3-Isopropylmalate <=> 2-Isopropylmaleate + H2O (R04001, EC 4.2.1.33). Catalysed by 3-isopropylmalate/(R)-2-methylmalate dehydratase large subunit: leuC; 3-isopropylmalate/(R)-2-methylmalate dehydratase small subunit: leuD.
3) (2R,3S)-3-Isopropylmalate => 4-Methyl-2-oxopentanoate. (2R,3S)-3-Isopropylmalate + NAD+ <=> (2S)-2-Isopropyl-3-oxosuccinate + NADH + H+ (R04426, EC 1.1.1.85). Catalysed by 3-isopropylmalate dehydrogenase: leuB (LPW13_04350). Then: 4-Methyl-2-oxopentanoate + CO2 <=> (2S)-2-Isopropyl-3-oxosuccinate (R01652). Non-enzymatic.

Ectoine biosynthesis, aspartate => ectoine (module M00033, complete in this genome)
1) L-Aspartate => 4-Phospho-L-aspartate. ATP + L-Aspartate <=> ADP + 4-Phospho-L-aspartate (R00480, EC 2.7.2.4). Catalysed by aspartate kinase: LPW13_00090, LPW13_00790, LPW13_03755.
2) 4-Phospho-L-aspartate => L-Aspartate 4-semialdehyde. L-Aspartate 4-semialdehyde + Orthophosphate + NADP+ <=> 4-Phospho-L-aspartate + NADPH + H+ (R02291, EC 1.2.1.11). Catalysed by aspartate-semialdehyde dehydrogenase: asd (LPW13_04355), LPW13_04380.
3) L-Aspartate 4-semialdehyde => L-2,4-Diaminobutanoate. L-Glutamate + L-Aspartate 4-semialdehyde <=> 2-Oxoglutarate + L-2,4-Diaminobutanoate (R06977, EC 2.6.1.76). Catalysed by diaminobutyrate-2-oxoglutarate transaminase: ectB (LPW13_00095), ectB (LPW13_00780).
4) L-2,4-Diaminobutanoate => N(gamma)-Acetyldiaminobutyrate. L-2,4-Diaminobutanoate + Acetyl-CoA <=> N(gamma)-Acetyldiaminobutyrate + CoA (R06978, EC 2.3.1.178). Catalysed by L-2,4-diaminobutyric acid acetyltransferase: ectA (LPW13_00775).
5) N(gamma)-Acetyldiaminobutyrate => Ectoine. N(gamma)-Acetyldiaminobutyrate <=> H2O + Ectoine (R06979, EC 4.2.1.108). Catalysed by L-ectoine synthase: LPW13_00785.

Isoleucine biosynthesis, pyruvate => 2-oxobutanoate (module M00535, partly present)
1) Pyruvate => (R)-2-Methylmalate. Reaction R07399. No gene is listed for this step.
2) (R)-2-Methylmalate => 2-Methylmaleate. (R)-2-Methylmalate <=> 2-Methylmaleate + H2O (R03896, EC 4.2.1.35). Catalysed by 3-isopropylmalate/(R)-2-methylmalate dehydratase large subunit: leuC; 3-isopropylmalate/(R)-2-methylmalate dehydratase small subunit: leuD.
3) 2-Methylmaleate => D-erythro-3-Methylmalate. 2-Methylmaleate + H2O <=> D-erythro-3-Methylmalate (R03898, EC 4.2.1.35). Catalysed by 3-isopropylmalate/(R)-2-methylmalate dehydratase large subunit: leuC; 3-isopropylmalate/(R)-2-methylmalate dehydratase small subunit: leuD.
4) D-erythro-3-Methylmalate => 2-Oxobutanoate. 2-Oxobutanoate + CO2 + NADH + H+ <=> D-erythro-3-Methylmalate + NAD+ (R00994, EC 1.1.1.85). Catalysed by 3-isopropylmalate dehydrogenase: leuB.

Further reactions
- 2-Oxoglutarate <=> L-Glutamate. L-Alanine + 2-Oxoglutarate <=> Pyruvate + L-Glutamate (R00258, EC 2.6.1.2). Catalysed by alanine-synthesizing transaminase: LPW13_08955.
- Links 2-Oxoglutarate + L-Phenylalanine and L-Glutamate + Phenylpyruvate. L-Phenylalanine + 2-Oxoglutarate <=> Phenylpyruvate + L-Glutamate (R00694, EC 2.6.1.1). Catalysed by aspartate aminotransferase: LPW13_06200.
- Links 2-Oxoglutarate + L-Tyrosine and L-Glutamate + 3-(4-Hydroxyphenyl)pyruvate. L-Tyrosine + 2-Oxoglutarate <=> 3-(4-Hydroxyphenyl)pyruvate + L-Glutamate (R00734, EC 2.6.1.1). Catalysed by aspartate aminotransferase: LPW13_06200.
- 2-Oxoglutarate => Succinyl-CoA. 2-Oxoglutarate + CoA + NAD+ <=> Succinyl-CoA + CO2 + NADH + H+ (R08549, EC 1.2.1.105). Catalysed by 2-oxoglutarate dehydrogenase E1 component: LPW13_03395; dihydrolipoyl dehydrogenase: lpdA (LPW13_03405); 2-oxoglutarate dehydrogenase E2 component (dihydrolipoamide succinyltransferase): odhB (LPW13_03400).
- 2-Oxoadipate => Glutaryl-CoA. 2-Oxoadipate + CoA + NAD+ <=> Glutaryl-CoA + CO2 + NADH + H+ (R01933, EC 1.2.1.-). Catalysed by dihydrolipoyl dehydrogenase: lpdA; 2-oxoglutarate dehydrogenase E2 component (dihydrolipoamide succinyltransferase): odhB.
- Pyruvate => Acetyl-CoA. Pyruvate + CoA + NAD+ <=> Acetyl-CoA + CO2 + NADH + H+ (R00209, EC 1.2.1.104). Catalysed by pyruvate dehydrogenase E1 component: aceE (LPW13_10940); dihydrolipoyl dehydrogenase: lpdA; pyruvate dehydrogenase E2 component (dihydrolipoyllysine-residue acetyltransferase): aceF (LPW13_10935).
- 3-Methyl-2-oxobutanoic acid => 2-Methylpropanoyl-CoA. 3-Methyl-2-oxobutanoic acid + CoA + NAD+ <=> 2-Methylpropanoyl-CoA + CO2 + NADH + H+ (R01210, EC 1.2.1.25). Catalysed by 2-oxoisovalerate dehydrogenase E1 component subunit alpha: pdhA (LPW13_15880); 2-oxoisovalerate dehydrogenase E1 component subunit beta: LPW13_15885; dihydrolipoyl dehydrogenase: lpdA; 2-oxoisovalerate dehydrogenase E2 component (dihydrolipoyl transacylase): LPW13_15890.
- 2-Oxobutanoate <=> (S)-2-Aminobutanoate. (S)-2-Aminobutanoate + 2-Oxoglutarate <=> 2-Oxobutanoate + L-Glutamate (R10991, EC 2.6.1.42). Catalysed by branched-chain amino acid aminotransferase: LPW13_11355, LPW13_18045.
- (S)-3-Methyl-2-oxopentanoic acid => (S)-2-Methylbutanoyl-CoA. (S)-3-Methyl-2-oxopentanoic acid + CoA + NAD+ <=> (S)-2-Methylbutanoyl-CoA + CO2 + NADH + H+ (R03171, EC 1.2.1.25). Catalysed by 2-oxoisovalerate dehydrogenase E1 component subunit alpha: pdhA; 2-oxoisovalerate dehydrogenase E1 component subunit beta: LPW13_15885; dihydrolipoyl dehydrogenase: lpdA; 2-oxoisovalerate dehydrogenase E2 component (dihydrolipoyl transacylase): LPW13_15890.
- Oxaloacetate <=> L-Aspartate. L-Aspartate + 2-Oxoglutarate <=> Oxaloacetate + L-Glutamate (R00355, EC 2.6.1.1). Catalysed by aspartate aminotransferase: LPW13_06200.
- alpha-Isopropylmalate => (2R,3S)-3-Isopropylmalate. (2R,3S)-3-Isopropylmalate <=> alpha-Isopropylmalate (R10170, EC 4.2.1.33). Catalysed by 3-isopropylmalate/(R)-2-methylmalate dehydratase large subunit: leuC; 3-isopropylmalate/(R)-2-methylmalate dehydratase small subunit: leuD.
- (2R,3S)-3-Isopropylmalate => 4-Methyl-2-oxopentanoate. (2R,3S)-3-Isopropylmalate + NAD+ <=> 4-Methyl-2-oxopentanoate + CO2 + NADH + H+ (R10052, EC 1.1.1.85). Catalysed by 3-isopropylmalate dehydrogenase: leuB.
- 4-Methyl-2-oxopentanoate <=> L-Leucine. L-Leucine + 2-Oxoglutarate <=> 4-Methyl-2-oxopentanoate + L-Glutamate (R01090, EC 2.6.1.42). Catalysed by branched-chain amino acid aminotransferase: LPW13_11355, LPW13_18045.
- 4-Methyl-2-oxopentanoate => 3-Methylbutanoyl-CoA. 4-Methyl-2-oxopentanoate + CoA + NAD+ <=> 3-Methylbutanoyl-CoA + CO2 + NADH + H+ (R01651, EC 1.2.1.25). Catalysed by 2-oxoisovalerate dehydrogenase E1 component subunit alpha: pdhA; 2-oxoisovalerate dehydrogenase E1 component subunit beta: LPW13_15885; dihydrolipoyl dehydrogenase: lpdA; 2-oxoisovalerate dehydrogenase E2 component (dihydrolipoyl transacylase): LPW13_15890.
- 2-(2'-Methylthio)ethylmalic acid <=> 3-(2'-Methylthio)ethylmalic acid (R08620, EC 4.2.1.170). Catalysed by 3-isopropylmalate/(R)-2-methylmalate dehydratase large subunit: leuC.
- Links 2-Oxo-5-methylthiopentanoic acid and Homomethionine. 2-Oxo-5-methylthiopentanoic acid + L-Amino acid <=> Homomethionine + 2-Oxo acid (R08622, EC 2.6.1.-). Catalysed by branched-chain amino acid aminotransferase: LPW13_11355, LPW13_18045.
- 2-(3'-Methylthio)propylmalic acid <=> 3-(3'-Methylthio)propylmalic acid (R08624, EC 4.2.1.170). Catalysed by 3-isopropylmalate/(R)-2-methylmalate dehydratase large subunit: leuC.
- Links 2-Oxo-6-methylthiohexanoic acid and Dihomomethionine. 2-Oxo-6-methylthiohexanoic acid + L-Amino acid <=> Dihomomethionine + 2-Oxo acid (R08626, EC 2.6.1.-). Catalysed by branched-chain amino acid aminotransferase: LPW13_11355, LPW13_18045.
- 2-(4'-Methylthio)butylmalic acid <=> 3-(4'-Methylthio)butylmalic acid (R08628, EC 4.2.1.170). Catalysed by 3-isopropylmalate/(R)-2-methylmalate dehydratase large subunit: leuC.
- 2-(5'-Methylthio)pentylmalic acid <=> 3-(5'-Methylthio)pentylmalic acid (R08634, EC 4.2.1.170). Catalysed by 3-isopropylmalate/(R)-2-methylmalate dehydratase large subunit: leuC.
- 2-(6'-Methylthio)hexylmalic acid <=> 3-(6'-Methylthio)hexylmalic acid (R08641, EC 4.2.1.170). Catalysed by 3-isopropylmalate/(R)-2-methylmalate dehydratase large subunit: leuC.
- 2-(7'-Methylthio)heptylmalic acid <=> 3-(7'-Methylthio)heptylmalic acid (R08645, EC 4.2.1.170). Catalysed by 3-isopropylmalate/(R)-2-methylmalate dehydratase large subunit: leuC.

Modules complete in this genome
- Valine/isoleucine biosynthesis, pyruvate => valine / 2-oxobutanoate => isoleucine (M00019)
- Ornithine biosynthesis, glutamate => ornithine (M00028)
- Ectoine biosynthesis, aspartate => ectoine (M00033)
- Citrate cycle, first carbon oxidation, oxaloacetate => 2-oxoglutarate (M00010)
- Citrate cycle, second carbon oxidation, 2-oxoglutarate => oxaloacetate (M00011)
- Leucine biosynthesis, 2-oxoisovalerate => 2-oxoisocaproate (M00432)
- Pyruvate oxidation, pyruvate => acetyl-CoA (M00307)
